One subsystem of Path2Models BMID000000141523, a genome-scale metabolic model of Arcanobacterium haemolyticum (strain ATCC 9345 / DSM 20595 / NBRC 15585 / NCTC 8452 / 11018): 3 reactions and 5 genes.
The model assigns no subsystems; reactions are grouped by the KEGG pathway of their KEGG reaction, so a group may be only a fragment of its pathway. Arrows are two-way because the pipeline did not curate directions.

reaction | equation | compartment | EC | gene rule | PMID
acetyl-CoA:phosphate acetyltransferase | CoA + acetyl phosphate(2-) <-> acetyl-CoA(4-) + phosphate | intracellular | 2.3.1.8 | Arch_1315 or MetaCyc_GI54_1358_MONOMER | -
ATP:acetate phosphotransferase | acetyl phosphate(2-) + ADP <-> acetate + ATP | intracellular | 2.7.2.1, 2.7.2.15 | Arch_1316 or MetaCyc_GI54_1359_MONOMER | -
L-glutamate:NAD+ oxidoreductase (deaminating) | H2O + NAD(+) + L-glutamate <-> H(+) + NADH(2-) + NH4(+) + 2-oxoglutarate | intracellular | 1.4.1.2, 1.4.1.3, 1.4.1.4 | Arch_0202 | -

Genes: Arch_1315, MetaCyc_GI54_1358_MONOMER, Arch_1316, MetaCyc_GI54_1359_MONOMER, Arch_0202

Subsystem: Taurine and hypotaurine metabolism